Tetracycline biosynthesis in Mycobacterium tuberculosis CDC1551
Subsystem of Path2Models BMID000000141283, a genome-scale metabolic model of Mycobacterium tuberculosis CDC1551. It holds 1 reaction and 3 genes.
The model assigns no subsystems; reactions are grouped by the KEGG pathway of their KEGG reaction, so a group may be only a fragment of its pathway. Arrows are two-way because the pipeline did not curate directions.

reaction | equation | compartment | EC | gene rule | PMID
MNXR358_i: Acetyl-CoA:carbon-dioxide ligase (ADP-forming) | H(+) + malonyl-CoA(5-) + ADP + phosphate <-> acetyl-CoA(4-) + ATP + bicarbonate | intracellular | 6.4.1.2 | MT0927 or MT2576 or MT3384 | -

Genes: MT0927, MT2576, MT3384